One subsystem of Path2Models BMID000000140380, a genome-scale metabolic model of Prochlorococcus marinus (strain MIT 9211): 4 reactions and 6 genes.
The model assigns no subsystems; reactions are grouped by the KEGG pathway of their KEGG reaction, so a group may be only a fragment of its pathway. Arrows are two-way because the pipeline did not curate directions.

- H(+) + malonyl-CoA(5-) + ADP + phosphate <=> acetyl-CoA(4-) + ATP + bicarbonate in the intracellular. Acetyl-CoA:carbon-dioxide ligase (ADP-forming) (EC 6.4.1.2), encoded by P9211_00271 or P9211_00681 or P9211_05371 or P9211_09771. KEGG R00742.
- (2S,3R)-3-hydroxybutane-1,2,3-tricarboxylate <=> (Z)-but-2-ene-1,2,3-tricarboxylate + H2O in the intracellular. (2S,3R)-3-Hydroxybutane-1,2,3-tricarboxylate hydro-lyase (EC 4.2.1.99), encoded by P9211_18341. KEGG R04425.
- H(+) + AMP + propionyl-CoA(4-) <=> CoA + propanoyl-AMP(1-) in the intracellular. Propionyladenylate:CoA propionyltransferase (EC 6.2.1.1, 6.2.1.17), encoded by P9211_10301. KEGG R00926.
- H(+) + ATP + propionate <=> diphosphate(3-) + propanoyl-AMP(1-) in the intracellular. ATP:propanoate adenylyltransferase (EC 2.8.3.1, 6.2.1.1, 6.2.1.17), encoded by P9211_10301. KEGG R01354.

Genes: P9211_00271, P9211_00681, P9211_05371, P9211_09771, P9211_18341, P9211_10301

Subsystem: Propanoate metabolism